Organism: Rattus norvegicus
Category: Metabolic

## Description
A triglyceride (TG, triacylglycerol, TAG, or triacylglyceride) is an ester derived from glycerol and three fatty acids. Triglycerides are the main constituents of body fat in humans and other animals, as well as vegetable fat. They are also present in the blood to enable the bidirectional transference of adipose fat and blood glucose from the liver, and are a major component of human skin oils (Wikipedia). De novo biosynthesis of triglycerides is also known as the phosphatidic acid pathway, and it is mainly associated with the liver and adipose tissue. All membrane-localized enzymes are coloured dark green in the image. First, dihydroxyacetone phosphate (or glycerone phosphate) from glycolysis is used by the cytosolic enzyme glycerol-3-phosphate dehydrogenase [NAD(+)] to synthesize sn-glycerol 3-phosphate. Second, the mitochondrial outer membrane enzyme glycerol-3-phosphate acyltransferase esterifies an acyl-group to the sn-1 position of sn-glycerol 3-phosphate to form 1-acyl-sn-glycerol 3-phosphate (lysophosphatidic acid or LPA). The next three steps are localized to the endoplasmic reticulum membrane. The enzyme 1-acyl-sn-glycerol-3-phosphate acyltransferase converts LPA into phosphatidic acid (1,2-diacyl-sn-glycerol 3-phosphate) by esterifying an acyl-group to the sn-2 position of the glycerol backbone. Next, magnesium-dependent phosphatidate phosphatase catalyzes the conversion of phosphatidic acid into diacylglycerol. Last, the enzyme diacylglycerol O-acyltransferase synthesizes triacylglycerol from diacylglycerol and a fatty acyl-CoA.

## Steps
1. NADH + Dihydroxyacetone phosphate + Hydrogen Ion => NAD + Glycerol 3-phosphate; catalysed by Glycerol-3-phosphate dehydrogenase [NAD(+)], cytoplasmic (Gpd1l)
2. Tetradecanoyl-CoA + Glycerol 3-phosphate => Coenzyme A + LPA(14:0/0:0); catalysed by Glycerol-3-phosphate acyltransferase 2, mitochondrial (Gpat2)
3. Transport: LPA(14:0/0:0) [Mitochondrial Outer Membrane] => LPA(14:0/0:0) [Endoplasmic Reticulum Membrane]
4. alpha-Linolenoyl-CoA + LPA(14:0/0:0) => Coenzyme A + PA(14:0/18:3(9Z,12Z,15Z)); catalysed by 1-acylglycerol-3-phosphate O-acyltransferase 1
5. Water + PA(14:0/18:3(9Z,12Z,15Z)) => DG(14:0/18:3(9Z,12Z,15Z)/0:0) + Phosphate; catalysed by Lipin 2
6. DG(14:0/18:3(9Z,12Z,15Z)/0:0) + Docosadienoyl-CoA => Coenzyme A + TG(14:0/18:3(9Z,12Z,15Z)/22:2(13Z,16Z)); catalysed by Diacylglycerol O-acyltransferase (Dgat1)

## Linked pathways
Glycolysis via Dihydroxyacetone phosphate

## Proteins
Glycerol-3-phosphate dehydrogenase [NAD(+)] (Gpd1l, D3ZAP9); Glycerol-3-phosphate acyltransferase 2, mitochondrial (Gpat2, D3ZI76); 1-acylglycerol-3-phosphate O-acyltransferase 1; Lipin 2; Diacylglycerol O-acyltransferase 1 (Dgat1, Q9ERM3)

## Metabolites
Coenzyme A; DG(14:0/18:3(9Z,12Z,15Z)/0:0); Dihydroxyacetone phosphate; Docosadienoyl-CoA; Glycerol 3-phosphate; Hydrogen Ion; LPA(14:0/0:0); NAD; NADH; PA(14:0/18:3(9Z,12Z,15Z)); Phosphate; TG(14:0/18:3(9Z,12Z,15Z)/22:2(13Z,16Z)); Tetradecanoyl-CoA; Water; alpha-Linolenoyl-CoA

Pathway: De Novo Triacylglycerol Biosynthesis TG(14:0/18:3(9Z,12Z,15Z)/22:2(13Z,16Z)) (SMP0088172, PW089191)